AGORA2 Escherichia coli BCE011 MS 01: Pentose phosphate pathway
Organism: Escherichia coli BCE011 MS 01
29 reactions and 37 genes.

1. 5-dehydro-D-gluconate reductase (5DGLCNR), EC 1.1.1.69
   5-Dehydro-D-gluconate + H+ + NADPH ⇌ D-gluconate + NADP+  (cytosol)

2. Gluconate dehydratase (GLCND), EC 4.2.1.39
   D-gluconate → 2-Dehydro-3-deoxy-D-gluconate + H2O  (cytosol)
   Genes: WP_001414016.1

3. gluconokinase (GNK), EC 2.7.1.12
   ATP + D-gluconate → 6-Phospho-D-gluconate + ADP + H+  (cytosol)
   Genes: ECBCE011MS01_RS18165 or ECBCE011MS01_RS18165

4. 6-phosphogluconate dehydratase (EDD), EC 4.2.1.12
   6-Phospho-D-gluconate → 2-Dehydro-3-deoxy-D-gluconate 6-phosphate + H2O  (cytosol)
   Genes: 1116114.3.1888_2.peg

5. 2-dehydro-3-deoxy-phosphogluconate aldolase (EDA), EC 4.1.2.14
   2-Dehydro-3-deoxy-D-gluconate 6-phosphate → Glyceraldehyde 3-phosphate + Pyruvate  (cytosol)

6. 2-Deoxy-D-ribose-5-phosphate acetaldehyde-lyase (DRPAr), EC 4.1.2.4
   2-deoxy-D-ribose 5-phosphate(2-) ⇌ Acetaldehyde + Glyceraldehyde 3-phosphate  (cytosol)
   Genes: ECBCE011MS01_RS23250

7. Transaldolase (TALA), EC 2.2.1.2
   Glyceraldehyde 3-phosphate + Sedoheptulose 7-phosphate ⇌ D-Erythrose 4-phosphate + D-Fructose 6-phosphate  (cytosol)
   Genes: 1116114.3.2511_41.peg or 1116114.3.4591_41.peg

8. Sedoheptulose 1,7-bisphosphate D-glyceraldehyde-3-phosphate-lyase (FBA3), EC 4.1.2.13
   Sedoheptulose 1,7-bisphosphate ⇌ Dihydroxyacetone phosphate + D-Erythrose 4-phosphate  (cytosol)
   Genes: ECBCE011MS01_RS15065 or ECBCE011MS01_RS10915 or WP_000440781.1

9. Transketolase (TKT2), EC 2.2.1.1
   D-Erythrose 4-phosphate + D-xylulose 5-phosphate(2-) ⇌ D-Fructose 6-phosphate + Glyceraldehyde 3-phosphate  (cytosol)
   Genes: 1116114.3.2512_42.peg or 1116114.3.2977_42.peg

10. D-xylulose-5-phosphate:thiamin diphosphate glycolaldehydetransferase (TDPGAT)
   H+ + Thiamine diphosphate + D-xylulose 5-phosphate(2-) ⇌ alpha,beta-Dihydroxyethyl-ThDP + Glyceraldehyde 3-phosphate  (cytosol)
   Genes: WP_001412721.1

11. Transketolase (TKT1), EC 2.2.1.1
   alpha-D-Ribose 5-phosphate + D-xylulose 5-phosphate(2-) ⇌ Glyceraldehyde 3-phosphate + Sedoheptulose 7-phosphate  (cytosol)
   Genes: 1116114.3.2512_42.peg or 1116114.3.2977_42.peg

12. ATPSedoheptulose 7-phosphate 1-phosphotransferase (PFK_3), EC 2.7.1.11
   ATP + Sedoheptulose 7-phosphate → ADP + H+ + Sedoheptulose 1,7-bisphosphate  (cytosol)
   Genes: ECBCE011MS01_RS20595

13. Phosphogluconate Dehydrogenase (GND), EC 1.1.1.351, 1.1.1.44
   6-Phospho-D-gluconate + NADP+ → CO2 + NADPH + D-ribulose 5-phosphate(2-)  (cytosol)
   Genes: 1116114.3.2099_18.peg

14. Ribulose 5-Phosphate 3-Epimerase (RPE), EC 5.1.3.1
   D-ribulose 5-phosphate(2-) ⇌ D-xylulose 5-phosphate(2-)  (cytosol)
   Genes: ECBCE011MS01_RS17915 or WP_000816280.1

15. Ribose-5-Phosphate Isomerase (RPI), EC 5.3.1.6
   alpha-D-Ribose 5-phosphate ⇌ D-ribulose 5-phosphate(2-)  (cytosol)

16. Deoxyribokinase (DRBK), EC 2.7.1.15
   ATP + 2-deoxy-D-ribose → 2-deoxy-D-ribose 5-phosphate(2-) + ADP + H+  (cytosol)
   Genes: ECBCE011MS01_RS19765 or WP_000621656.1 or WP_001300603.1

17. 2-Deoxy-D-Ribose 1-Phosphate 1, 5-Phosphomutase Ec:5.4.2.7 (r0570)
   2-Deoxy-D-ribose 1-phosphate ⇌ 2-deoxy-D-ribose 5-phosphate(2-)  (cytosol)
   Genes: (ECBCE011MS01_RS23260 or WP_001388848.1 or WP_000090611.1) or ECBCE011MS01_RS21810

18. glucose 6-phosphate dehydrogenase (G6PDH2)
   D-Glucose 6-phosphate + NADP+ → 6-phospho-D-glucono-1,5-lactone + H+ + NADPH  (cytosol)
   Genes: WP_000301727.1 or ECBCE011MS01_RS09605

19. 6-Phosphogluconolactonase (PGL), EC 3.1.1.31
   6-phospho-D-glucono-1,5-lactone + H2O → 6-Phospho-D-gluconate + H+  (cytosol)
   Genes: 1116114.3.770_32.peg

20. Glucose dehydrogenase (ubiquinone-8 as acceptor), periplasmatic (GLCDepp)
   D-glucose [periplasm] + H2O [periplasm] + Ubiquinone-8 [cytosol] → D-gluconate [periplasm] + H+ [periplasm] + Ubiquinol-8 [cytosol]

21. D-glucose:ubiquinone oxidoreductase (GLUORi)
   D-glucose + Ubiquinone-8 → Gluconolactone + Ubiquinol-8  (cytosol)
   Genes: WP_001306211.1

22. ATP:Sedoheptulose 1-Phosphotransferase (HMR_9800), EC 2.7.1.3
   Sedoheptulose + ATP ⇌ Sedoheptulose 1-phosphate + ADP + H+  (cytosol)
   Genes: ECBCE011MS01_RS21040

23. L-idonate 5-dehydrogenase (IDOND), EC 1.1.1.264
   5-Dehydro-D-gluconate + H+ + NADH ⇌ L-Idonate + NAD+  (cytosol)

24. Phosphopentomutase (PPM), EC 5.4.2.-, 5.4.2.2, 5.4.2.7
   alpha-D-Ribose 1-phosphate ⇌ alpha-D-Ribose 5-phosphate  (cytosol)
   Genes: (WP_000090611.1 or WP_001388848.1 or ECBCE011MS01_RS23260) or (ECBCE011MS01_RS06805 or WP_000775794.1) or ECBCE011MS01_RS21810

25. Phosphoribosylpyrophosphate Synthetase (PRPPS), EC 2.7.6.1
   ATP + alpha-D-Ribose 5-phosphate ⇌ AMP + H+ + 5-Phospho-alpha-D-ribose 1-diphosphate  (cytosol)
   Genes: ECBCE011MS01_RS06180 or WP_001298109.1

26. Ribokinase (RBK), EC 2.7.1.15
   ATP + D-ribose → ADP + H+ + alpha-D-Ribose 5-phosphate  (cytosol)
   Genes: WP_001300603.1 or WP_000621656.1 or ECBCE011MS01_RS19765

27. D-Ribulokinase (RBK_D), EC 2.7.1.47
   ATP + D-ribulose → ADP + H+ + D-ribulose 5-phosphate(2-)  (cytosol)
   Genes: (WP_000951856.1 or ECBCE011MS01_RS00260) or (ECBCE011MS01_RS10950 or WP_001195627.1)

28. L-ribulokinase (L-ribulose) (RBK_L1), EC 2.7.1.16
   ATP + L-Ribulose → ADP + H+ + L-Ribulose 5-phosphate  (cytosol)
   Genes: WP_000951856.1 or ECBCE011MS01_RS00260

29. Xylulokinase (XYLK), EC 2.7.1.17
   ATP + D-xylulose → ADP + H+ + D-xylulose 5-phosphate(2-)  (cytosol)
   Genes: ECBCE011MS01_RS18840